# Cardiolipin Biosynthesis CL(i-12:0/a-21:0/i-18:0/i-12:0) (SMP0050635, PW051543)

Organism: Homo sapiens
Category: Disease

## Reactions
1. NADH + Dihydroxyacetone phosphate + Hydrogen Ion => NAD + Glycerol 3-phosphate; catalyst: Glycerol-3-phosphate dehydrogenase [NAD(+)], cytoplasmic (GPD1)
2. Isododecanoyl-CoA + Glycerol 3-phosphate => Coenzyme A + LPA(i-12:0/0:0); catalyst: Glycerol-3-phosphate acyltransferase 1, mitochondrial (GPAM)
3. LPA(i-12:0/0:0) + Anteisoheneicosanoyl-CoA => Coenzyme A + PA(i-12:0/a-21:0); catalyst: 1-acyl-sn-glycerol-3-phosphate acyltransferase epsilon (AGPAT5)
4. Cytidine triphosphate + PA(i-12:0/a-21:0) => CDP-DG(i-12:0/a-21:0) + Pyrophosphate; catalyst: Phosphatidate cytidylyltransferase 2 (CDS2); EC 2.7.7.41
5. CDP-DG(i-12:0/a-21:0) + Glycerol 3-phosphate => Cytidine monophosphate + PGP(i-12:0/a-21:0); catalyst: CDP-diacylglycerol--glycerol-3-phosphate 3-phosphatidyltransferase, mitochondrial (PGS1); EC 2.7.8.5
6. Water + PGP(i-12:0/a-21:0) => Phosphate + PG(i-12:0/a-21:0); catalyst: Phosphatidylglycerophosphatase and protein-tyrosine phosphatase 1 (PTPMT1)
7. CDP-DG(i-18:0/i-12:0) + PG(i-12:0/a-21:0) => Cytidine monophosphate + CL(i-12:0/a-21:0/i-18:0/i-12:0); catalyst: Cardiolipin synthase (CRLS1)

## Linked pathways
Glycolysis via Dihydroxyacetone phosphate

## Proteins
Phosphatidate cytidylyltransferase 2 (CDS2, O95674); Cardiolipin synthase (CRLS1, Q9UJA2); CDP-diacylglycerol--glycerol-3-phosphate 3-phosphatidyltransferase, mitochondrial (PGS1, Q32NB8); Glycerol-3-phosphate acyltransferase 1, mitochondrial (GPAM, Q9HCL2); Glycerol-3-phosphate dehydrogenase [NAD(+)], cytoplasmic (GPD1, P21695); Phosphatidylglycerophosphatase and protein-tyrosine phosphatase 1 (PTPMT1, Q8WUK0); 1-acyl-sn-glycerol-3-phosphate acyltransferase epsilon (AGPAT5, Q9NUQ2)

## Metabolites
Anteisoheneicosanoyl-CoA; CDP-DG(i-12:0/a-21:0); CDP-DG(i-18:0/i-12:0); CL(i-12:0/a-21:0/i-18:0/i-12:0); Coenzyme A; Cytidine monophosphate; Cytidine triphosphate; Dihydroxyacetone phosphate; Glycerol 3-phosphate; Hydrogen Ion; Isododecanoyl-CoA; LPA(i-12:0/0:0); NAD; NADH; PA(i-12:0/a-21:0); PG(i-12:0/a-21:0); PGP(i-12:0/a-21:0); Phosphate; Pyrophosphate; Water

## Description
Cardiolipin (CL) is an important component of the inner mitochondrial membrane where it constitutes about 20% of the total lipid composition. It is essential for the optimal function of numerous enzymes that are involved in mitochondrial energy metabolism. (Wikipedia) Cardiolipin biosynthesis occurs mainly in the mitochondria, but there also exists an alternative synthesis route for CDP-diacylglycerol that takes place in the endoplasmic reticulum. This second route may supplement this pathway. All membrane-localized enzymes are coloured dark green in the image. First, dihydroxyacetone phosphate (or glycerone phosphate) from glycolysis is used by the cytosolic enzyme glycerol-3-phosphate dehydrogenase [NAD(+)] to synthesize sn-glycerol 3-phosphate. Second, the mitochondrial outer membrane enzyme glycerol-3-phosphate acyltransferase esterifies an acyl-group to the sn-1 position of sn-glycerol 3-phosphate to form 1-acyl-sn-glycerol 3-phosphate (lysophosphatidic acid or LPA). Third, the enzyme 1-acyl-sn-glycerol-3-phosphate acyltransferase converts LPA into phosphatidic acid (PA or 1,2-diacyl-sn-glycerol 3-phosphate) by esterifying an acyl-group to the sn-2 position of the glycerol backbone. PA is then transferred to the inner mitochondrial membrane to continue cardiolipin synthesis. Fourth, magnesium-dependent phosphatidate cytidylyltransferase catalyzes the conversion of PA into CDP-diacylglycerol. Fifth, CDP-diacylglycerol--glycerol-3-phosphate 3-phosphatidyltransferase synthesizes phosphatidylglycerophosphate (PGP). Sixth, phosphatidylglycerophosphatase and protein-tyrosine phosphatase dephosphorylates PGP to form phosphatidylglycerol (PG). Last, cardiolipin synthase catalyzes the synthesis of cardiolipin by transferring a phosphatidyl group from a second CDP-diacylglycerol to PG. It requires a divalent metal cation cofactor. Newly synthesized cardiolipins undergo remodeling, a process carried out by the enzyme tafazzin. A mutated tafazzin gene disrupts this post-synthetic remodeling and causes Barth syndrome (BTHS), an X-linked human disease (PMID: 16973164). BTHS patients seem to lack acyl specificity and consequently, many potential cardiolipin species can exist (PMID: 16226238).

## References
PMID 16678169, PMID 21173190, PMID 22409430, PMID 18238778, PMID 16460752, PMID 24549054, PMID 7772607, PMID 14702039, PMID 17974005